1003201.3 (emmamglass/PATHGENN): Fatty acid elongation
Organism: Rickettsia typhi str. TH1527
13 reactions and 3 genes.
The model file names no subsystems; reactions are grouped by the subsystem or pathway that their identifiers have in BiGG, VMH, KEGG or MetaCyc, so a group may be only a fragment of its pathway.
Gene identifiers with a prefix, such as rty:RT0547, appear to be sequence matches in KEGG and can belong to other species.

1. 3-Hydroxyacyl-Coa Dehydrogenase (C8:0) (rxn34735_c), EC 1.1.1.211, 1.1.1.35
   3-Oxooctanoyl-CoA + NADH + H+ <=> (S)-Hydroxyoctanoyl-CoA + NAD  (cytosol)
   Genes: rty:RT0547

2. Enoyl-Coa Hydratase (C8:0) (rxn34729_c), EC 4.2.1.17, 4.2.1.74
   (S)-Hydroxyoctanoyl-CoA <=> (2E)-Octenoyl-CoA + H2O  (cytosol)
   Genes: rty:RT0547

3. Enoyl-Coa Hydratase (C10:0) (rxn34730_c), EC 4.2.1.17, 4.2.1.74
   (S)-Hydroxydecanoyl-CoA <=> (2E)-Decenoyl-CoA + H2O  (cytosol)
   Genes: rty:RT0547

4. 3-Hydroxyacyl-Coa Dehydrogenase (C12:0) (rxn34737_c), EC 1.1.1.211, 1.1.1.35
   3-Oxododecanoyl-CoA + NADH + H+ <=> (S)-3-Hydroxydodecanoyl-CoA + NAD  (cytosol)
   Genes: rty:RT0547

5. Enoyl-Coa Hydratase (C12:0) (rxn34731_c), EC 4.2.1.17, 4.2.1.74
   (S)-3-Hydroxydodecanoyl-CoA <=> (2E)-Dodecenoyl-CoA + H2O  (cytosol)
   Genes: rty:RT0547

6. 3-Hydroxyacyl-Coa Dehydrogenase (C14:0) (rxn34738_c), EC 1.1.1.211, 1.1.1.35
   3-Oxotetradecanoyl-CoA + NADH + H+ <=> (S)-3-Hydroxytetradecanoyl-CoA + NAD  (cytosol)
   Genes: rty:RT0547

7. Enoyl-Coa Hydratase (C14:0) (rxn34732_c), EC 4.2.1.17, 4.2.1.74
   (S)-3-Hydroxytetradecanoyl-CoA <=> (2E)-Tetradecenoyl-CoA + H2O  (cytosol)
   Genes: rty:RT0547

8. 3-Hydroxyacyl-Coa Dehydrogenase (C16:0) (rxn34739_c), EC 1.1.1.211, 1.1.1.35
   3-Oxopalmitoyl-CoA + NADH + H+ <=> (S)-3-Hydroxyhexadecanoyl-CoA + NAD  (cytosol)
   Genes: rty:RT0547

9. Enoyl-Coa Hydratase (C16:0) (rxn34733_c), EC 4.2.1.17, 4.2.1.74
   (S)-3-Hydroxyhexadecanoyl-CoA <=> (2E)-Hexadecenoyl-CoA + H2O  (cytosol)
   Genes: rty:RT0547

10. (3R)-3-Hydroxyacyl-CoA:NADP+ oxidoreductase (rxn06038_c), EC 1.1.1.330, 1.1.1.36
   (R)-3-Hydroxyacyl-CoA + NADP <=> 3-Oxoacyl-CoA + NADPH + H+  (cytosol)
   Genes: rty:RT0095

11. Acetyl-Coa C-Acyltransferase, Putative / 3-Ketoacyl-Coa Thiolase, Putative (rxn19980_c), EC 2.3.1.16, 2.3.1.9
   Butyryl-CoA + Acetyl-CoA <=> CoA + 3-Oxohexanoyl-CoA  (cytosol)
   Genes: rty:RT0722

12. 3-Hydroxyacyl-Coa Dehydrogenase (C6:0) (rxn34734_c), EC 1.1.1.211, 1.1.1.35
   3-Oxohexanoyl-CoA + NADH + H+ <=> NAD + (S)-Hydroxyhexanoyl-CoA  (cytosol)
   Genes: rty:RT0547

13. Enoyl-Coa Hydratase (C6:0) (rxn34728_c), EC 4.2.1.-, 4.2.1.17, 4.2.1.74
   (S)-Hydroxyhexanoyl-CoA <=> (2E)-Hexenoyl-CoA + H2O  (cytosol)
   Genes: rty:RT0547